Cardiolipin Biosynthesis CL(15:0/a-15:0/a-17:0/20:0) (SMP0662987)

Organism: Rattus norvegicus
Category: Metabolite Pathway / Metabolic
Propagated by homology from SMP0222475

Summary
Cardiolipin (CL) is an important component of the inner mitochondrial membrane where it constitutes about 20% of the total lipid composition. It is essential for the optimal function of numerous enzymes that are involved in mitochondrial energy metabolism (Wikipedia). Cardiolipin biosynthesis occurs mainly in the mitochondria, but there also exists an alternative synthesis route for CDP-diacylglycerol that takes place in the endoplasmic reticulum. This second route may supplement this pathway. All membrane-localized enzymes are coloured dark green in the image. First, dihydroxyacetone phosphate (or glycerone phosphate) from glycolysis is used by the cytosolic enzyme glycerol-3-phosphate dehydrogenase [NAD(+)] to synthesize sn-glycerol 3-phosphate. Second, the mitochondrial outer membrane enzyme glycerol-3-phosphate acyltransferase esterifies an acyl-group to the sn-1 position of sn-glycerol 3-phosphate to form 1-acyl-sn-glycerol 3-phosphate (lysophosphatidic acid or LPA). Third, the enzyme 1-acyl-sn-glycerol-3-phosphate acyltransferase converts LPA into phosphatidic acid (PA or 1,2-diacyl-sn-glycerol 3-phosphate) by esterifying an acyl-group to the sn-2 position of the glycerol backbone. PA is then transferred to the inner mitochondrial membrane to continue cardiolipin synthesis. Fourth, magnesium-dependent phosphatidate cytidylyltransferase catalyzes the conversion of PA into CDP-diacylglycerol. Fifth, CDP-diacylglycerol--glycerol-3-phosphate 3-phosphatidyltransferase synthesizes phosphatidylglycerophosphate (PGP). Sixth, phosphatidylglycerophosphatase and protein-tyrosine phosphatase dephosphorylates PGP to form phosphatidylglycerol (PG). Last, cardiolipin synthase catalyzes the synthesis of cardiolipin by transferring a phosphatidyl group from a second CDP-diacylglycerol to PG. It requires a divalent metal cation cofactor.

References
PMID 15057822, PMID 22673903, PMID 15489334, PMID 15632090